Reactions with no subsystem in Escherichia coli str K 12 substr MG1655
Subsystem of AGORA2 Escherichia coli str K 12 substr MG1655, a genome-scale metabolic model of Escherichia coli str K 12 substr MG1655, version 2.01. It holds 36 reactions and 11 genes.

1. ATP synthase (four protons for one ATP), periplasmatic (ATPS4pp)
   ADP [cytosol] + 4 H+ [periplasm] + phosphate [cytosol] -> ATP [cytosol] + H2O [cytosol] + 3 H+ [cytosol]

2. cytochrome oxidase bd (ubiquinol-8: 2 protons), periplasmatic (CYTBDpp)
   2 H+ [cytosol] + 0.5 O2 [cytosol] + Ubiquinol-8 [cytosol] -> H2O [cytosol] + 2 H+ [periplasm] + Ubiquinone-8 [cytosol]

3. formate dehydrogenase (quinone-8: 2 protons), periplasmatic (FDH2pp)
   Formate [cytosol] + 3 H+ [cytosol] + Ubiquinone-8 [cytosol] -> CO2 [cytosol] + 2 H+ [periplasm] + Ubiquinol-8 [cytosol]

4. FMNH2-dependent monooxygenase (FDMO), EC 1.14.14.5
   Reduced FMN + Isethionic acid + O2 -> FMN + glycolaldehyde + H2O + H+ + Sulfite  (cytosol)
   Genes: 511145.12.peg.969
   MetaNetX MNXR82815

5. FMNH2-dependent monooxygenase (methanesulfonate) (FDMO2), EC 1.14.14.34, 1.14.14.5, 1.14.14.
   Reduced FMN + methanesulfonate + O2 -> formaldehyde + FMN + H2O + H+ + Sulfite  (cytosol)
   Genes: 511145.12.peg.969
   MetaNetX MNXR82816

6. FMNH2-dependent monooxygenase (ethanesulfonate) (FDMO3)
   ethanesulfonate + Reduced FMN + O2 -> Acetaldehyde + FMN + H2O + H+ + Sulfite  (cytosol)
   Genes: 511145.12.peg.969
   MetaNetX MNXR82817

7. FMNH2-dependent monooxygenase (butanesulfonate) (FDMO4), EC 1.14.14.5
   butanesulfonate + Reduced FMN + O2 -> Butanal + FMN + H2O + H+ + Sulfite  (cytosol)
   Genes: 511145.12.peg.969
   MetaNetX MNXR82818

8. FMN-dependent monooxygenase (hexanesulfonate) (FDMO5)
   Reduced FMN + hexanesulfonate + O2 -> FMN + H2O + H+ + hexanal + Sulfite  (cytosol)
   Genes: 511145.12.peg.969
   MetaNetX MNXR94327

9. FMNH2-dependent monooxygenase (sulfoacetate) (FDMO6)
   Reduced FMN + O2 + sulfoacetate -> FMN + glyoxylate + H2O + H+ + Sulfite  (cytosol)
   Genes: 511145.12.peg.969
   MetaNetX MNXR82820

10. frdo (FRDO), EC 1.18.1.2
   Reduced ferredoxin + NADP+ -> Oxidized ferredoxin + H+ + NADPH  (cytosol)
   Genes: 511145.12.peg.4041

11. hydrogen:ferredoxin oxidoreductase (HYD4), EC 1.12.7.2
   Reduced ferredoxin -> Oxidized ferredoxin + Hydrogen  (cytosol)

12. hydrogenase (ubiquinone-8: 2 protons), periplasmatic (HYD1pp)
   Hydrogen [cytosol] + 2 H+ [cytosol] + Ubiquinone-8 [cytosol] -> 2 H+ [periplasm] + Ubiquinol-8 [cytosol]

13. Hydrogenase (menaquinone8: 2 protons), periplasmatic (HYD2pp)
   Hydrogen [cytosol] + 2 H+ [cytosol] + Menaquinone 8 [cytosol] -> 2 H+ [periplasm] + Menaquinol 8 [cytosol]

14. Cytochrome oxidase, proton pump (Menaquinol), periplasmatic (CYOmqpp)
   4 H+ [cytosol] + Menaquinol 8 [cytosol] + 0.5 O2 [cytosol] -> H2O [cytosol] + 4 H+ [periplasm] + Menaquinone 8 [cytosol]

15. NADH dehydrogenase (menaquinone-8 & 0 protons) (NADH10), EC 1.6.5.3
   H+ + Menaquinone 8 + NADH -> Menaquinol 8 + NAD+  (cytosol)
   Genes: 511145.12.peg.1153
   MetaNetX MNXR83428

16. cytochrome oxidase bd (menaquinol-8: 2 protons), periplasmatic (CYTBD2pp)
   2 H+ [cytosol] + Menaquinol 8 [cytosol] + 0.5 O2 [cytosol] -> H2O [cytosol] + 2 H+ [periplasm] + Menaquinone 8 [cytosol]

17. Dimethyl sulfoxide reductase (Menaquinol 8) (DMSOR1), EC 1.8.5.3
   Dimethyl sulfoxide + Menaquinol 8 -> Dimethyl sulfide + H2O + Menaquinone 8  (cytosol)
   Genes: 511145.12.peg.924 and 511145.12.peg.925 and 511145.12.peg.926
   MetaNetX MNXR26703

18. Dimethyl sulfoxide reductase (Menaquinol), periplasmatic (DMSORmqpp)
   Dimethyl sulfoxide [periplasm] + Menaquinol 8 [cytosol] -> Dimethyl sulfide [periplasm] + H2O [periplasm] + Menaquinone 8 [cytosol]

19. Ammonia-forming cytochrome c nitrite reductase, periplasmic (Menaquinol), periplasmatic (NO2rPmqpp)
   2 H+ [periplasm] + 3 Menaquinol 8 [cytosol] + Nitrite [periplasm] -> 2 H2O [periplasm] + 3 Menaquinone 8 [cytosol] + Ammonium [periplasm]

20. Nitrate reductase (Menaquinol-8), periplasmatic (NO3R2pp)
   2 H+ [cytosol] + Menaquinol 8 [cytosol] + Nitrate [cytosol] -> H2O [cytosol] + 2 H+ [periplasm] + Menaquinone 8 [cytosol] + Nitrite [cytosol]

21. Cytochrome c nitrite reductase (NTRIR5), EC 1.7.2.2
   6 Ferricytochrome c + 2 H2O + Ammonium <-> 6 Ferrocytochrome C + 8 H+ + Nitrite  (cytosol)
   Genes: 511145.12.peg.4193
   MetaNetX MNXR93873

22. Respiratory nitrate reductase, periplasmic (Menaquinol), periplasmatic (NO3rPmqpp)
   Menaquinol 8 [cytosol] + Nitrate [periplasm] -> H2O [periplasm] + Menaquinone 8 [cytosol] + Nitrite [periplasm]

23. Ammonia-forming cytochrome c nitrite reductase, periplasmic (Ubiquinol), periplasmatic (NO2rPuqpp)
   2 H+ [periplasm] + Nitrite [periplasm] + 3 Ubiquinol-8 [cytosol] -> 2 H2O [periplasm] + Ammonium [periplasm] + 3 Ubiquinone-8 [cytosol]

24. Trimethylamine N-oxide reductase (menaquinol 8) (TMAOR1), EC 1.6.6.9
   H+ + Menaquinol 8 + Trimethylamine N-oxide -> H2O + Menaquinone 8 + trimethylamine  (cytosol)
   Genes: 511145.12.peg.924 and 511145.12.peg.925 and 511145.12.peg.926
   MetaNetX MNXR26708

25. Trimethylamine N-oxide reductase menaquinol 8 (extracellular) irreversible, periplasmatic (TMAOR1epp)
   H+ [periplasm] + Menaquinol 8 [cytosol] + Trimethylamine N-oxide [periplasm] -> H2O [periplasm] + Menaquinone 8 [cytosol] + trimethylamine [periplasm]

26. Trimethylamine N-oxide reductase demethylmenaquinol 8 (extracellular), periplasmatic (TMAOR2epp)
   2-Demethylmenaquinol 8 [cytosol] + H+ [periplasm] + Trimethylamine N-oxide [periplasm] <-> 2-Demethylmenaquinone 8 [cytosol] + H2O [periplasm] + trimethylamine [periplasm]

27. Hydrogenase (Demethylmenaquinone-8: 2 protons) (HYD3), EC 1.12.99.6
   2-Demethylmenaquinone 8 + Hydrogen -> 2-Demethylmenaquinol 8  (cytosol)
   Genes: (511145.12.peg.1006 and 511145.12.peg.1007) or (511145.12.peg.3089 and 511145.12.peg.3092)
   MetaNetX MNXR69268

28. Dimethyl sulfoxide reductase (Demethylmenaquinol 8) (DMSOR2), EC 1.8.5.3
   2-Demethylmenaquinol 8 + Dimethyl sulfoxide -> 2-Demethylmenaquinone 8 + Dimethyl sulfide + H2O  (cytosol)
   Genes: 511145.12.peg.924 and 511145.12.peg.925 and 511145.12.peg.926
   MetaNetX MNXR26772

29. NADH dehydrogenase (demethylmenaquinone-8 & 0 protons) (NADH9), EC 1.6.5.3
   2-Demethylmenaquinone 8 + H+ + NADH -> 2-Demethylmenaquinol 8 + NAD+  (cytosol)
   Genes: 511145.12.peg.1153
   MetaNetX MNXR26765

30. Dimethyl sulfoxide reductase (2-demethylmenaquinone), periplasmatic (DMSORdmqpp)
   2-Demethylmenaquinol 8 [cytosol] + Dimethyl sulfoxide [periplasm] -> 2-Demethylmenaquinone 8 [cytosol] + Dimethyl sulfide [periplasm] + H2O [periplasm]

31. Trimethylamine N-oxide reductase (demethylmenaquinol 8) (TMAOR2), EC 1.6.6.9
   2-Demethylmenaquinol 8 + H+ + Trimethylamine N-oxide -> 2-Demethylmenaquinone 8 + H2O + trimethylamine  (cytosol)
   Genes: 511145.12.peg.924 and 511145.12.peg.925 and 511145.12.peg.926
   MetaNetX MNXR26771

32. NADH dehydrogenase (ubiquinone-8 ) (NADH5), EC 1.6.5.3
   H+ + NADH + Ubiquinone-8 -> NAD+ + Ubiquinol-8  (cytosol)
   Genes: 511145.12.peg.1153
   MetaNetX MNXR83430

33. NADH dehydrogenase (ubiquinone-8 & 3.5 protons), periplasmatic (NADH6pp)
   4.5 H+ [cytosol] + NADH [cytosol] + Ubiquinone-8 [cytosol] -> 3.5 H+ [periplasm] + NAD+ [cytosol] + Ubiquinol-8 [cytosol]

34. Nitrate reductase (Ubiquinol-8), periplasmatic (NO3R1pp)
   2 H+ [cytosol] + Nitrate [cytosol] + Ubiquinol-8 [cytosol] -> H2O [cytosol] + 2 H+ [periplasm] + Nitrite [cytosol] + Ubiquinone-8 [cytosol]

35. Respiratory nitrate reductase, periplasmic (Ubiquinol), periplasmatic (NO3rPuqpp)
   Nitrate [periplasm] + Ubiquinol-8 [cytosol] -> H2O [periplasm] + Nitrite [periplasm] + Ubiquinone-8 [cytosol]

36. biomass525
   0.0078094 acyl carrier protein + 0.092476 Peptidoglycan polymer (n subunits) + 0.50006 L-alanine + 0.0078094 S-Adenosyl-L-methionine + 0.28827 L-arginine + 0.23468 L-asparagine + 0.23468 L-aspartate + 40.1701 ATP + 0.0078094 calcium(2+) + 0.0078094 Chloride + 0.0078094 CoA + 0.0078094 Co2+ + 0.025039 core oligosaccharide lipid A + 0.12988 CTP + 0.0078094 Cu2+ + 0.08898 L-cysteine + 0.011747 dATP + 0.011747 dCTP + 0.011747 dGTP + DNA replication + 0.02504 dTDP-L-rhamnose + 0.011747 dTTP + 0.0078094 FAD + 0.0078094 Fe2+ + 0.0078094 Fe3+ + 0.25601 L-glutamine + 0.25601 L-glutamate + 0.5958 Glycine + 0.2091 GTP + 34.7965 H2O + 0.092623 L-histidine + 0.28255 L-isoleucine + 0.0078094 potassium + 0.02504 KDO(2)-lipid IV(A) with laurate + 0.43866 L-leucine + 0.33355 L-lysine + 0.14934 L-methionine + 0.0078094 magnesium + 0.0078094 Mn2+ + 0.0078094 NAD+ + 0.0078094 NADP+ + 0.18056 L-phenylalanine + 0.21543 L-proline + Protein biosynthesis + 0.0078094 Pyridoxal 5-phosphate + 0.0078094 Riboflavin + RNA transcription + 0.2097 L-serine + 0.0078094 sulfate + 0.24665 L-threonine + 0.055157 L-tryptophan + 0.13425 L-tyrosine + 0.092476 Undecaprenyl diphosphate + 0.14027 UTP + 0.4116 L-valine + 0.0078094 Zinc -> 0.092476 Peptidoglycan polymer (n-1 subunits) + 40 ADP + 0.0078094 apoprotein + Produced biomass + 40 H+ + 39.9922 phosphate + 0.6024 Diphosphate  (cytosol)